Pathway: Carbapenem biosynthesis - Treponema paraluiscuniculi L2
KEGG pathway tpaa00332
Organism: Treponema paraluiscuniculi L2 (Prokaryotes > Bacteria > Spirochaetota > Treponema)
The steps and any description are KEGG's general ones. This genome's genes are matched to them by orthology.
Only part of this genome's gene assignments is listed here.
Class: Metabolism > Biosynthesis of other secondary metabolites

Carbapenems are broad-spectrum beta-lactam antibiotics, which are often considered as the antibiotics of last resort. A naturally occurring carbapenem, thienamycin, was first discovered in Streptomyces cattleya. This diagram shows how a simple carbapenem, carbapenem-3-carboxylate, is synthesized from malonyl-CoA and pyrroline-5-carboxylate. For structurally complex carbapenems, such as thienamycin, olivanic acid, epi-thienamycin and carbapenems of the OA-6129 group, uncertainty remains about the mechanism and timing for the inversion of the C-5 carbapenam bridgehead, the desaturation of the C-2/C-3 bond and the attachment of the C-2 and C-6 side chains.

Reactions:
  L-Glutamate => L-Glutamyl 5-phosphate. ATP + L-Glutamate <=> ADP + L-Glutamyl 5-phosphate (R00239, EC 2.7.2.11). Catalysed by glutamate 5-kinase: proB (TPLL2_0351).
  L-Glutamyl 5-phosphate => L-Glutamate 5-semialdehyde. L-Glutamate 5-semialdehyde + Orthophosphate + NADP+ <=> L-Glutamyl 5-phosphate + NADPH + H+ (R03313, EC 1.2.1.41). Catalysed by glutamate-5-semialdehyde dehydrogenase: proA (TPLL2_0350).
